sitosterol degradation to androstenedione in an organism or community that the file does not name
Subsystem of GCA_000828055.2 (dienerlab/2026_strain_course), a genome-scale metabolic model of an organism or community that the file does not name. It holds 22 reactions and 7 genes.

- CoA + 3-Oxoadipyl-CoA -> Acetyl-CoA + Succinyl-CoA in the cytosol. Succinyl-CoA:acetyl-CoA C-acyltransferase (EC 2.3.1.16, 2.3.1.9), encoded by CP010523_2_1381 or CP010523_2_2150 or CP010523_2_2710 or CP010523_2_2763 or CP010523_2_2782 or CP010523_2_4885 or CP010523_2_843.
- Acetyl-CoA + Propionyl-CoA <-> CoA + 2-Methylacetoacetyl-CoA in the cytosol. acetyl-CoA:propanoyl-CoA 2-C-acetyltransferase (EC 2.3.1.16, 2.3.1.9), encoded by CP010523_2_1381 or CP010523_2_2150 or CP010523_2_2710 or CP010523_2_2763 or CP010523_2_2782 or CP010523_2_4885 or CP010523_2_843.
- Acetyl-CoA + Butyryl-CoA <-> CoA + 3-Oxohexanoyl-CoA in the cytosol. butanoyl-CoA:acetyl-CoA C-butanoyltransferase (EC 2.3.1.16, 2.3.1.9), encoded by CP010523_2_1381 or CP010523_2_2150 or CP010523_2_2710 or CP010523_2_2763 or CP010523_2_2782 or CP010523_2_4885 or CP010523_2_843.
- Acetyl-CoA + Octanoyl-CoA <-> CoA + 3-Oxodecanoyl-CoA in the cytosol. Octanoyl-CoA:acetyl-CoA C-acyltransferase (EC 2.3.1.16, 2.3.1.9), encoded by CP010523_2_1381 or CP010523_2_2150 or CP010523_2_2710 or CP010523_2_2763 or CP010523_2_2782 or CP010523_2_4885 or CP010523_2_843.
- Acetyl-CoA + Myristoyl-CoA <-> CoA + 3-Oxopalmitoyl-CoA in the cytosol. myristoyl-CoA:acetylCoA C-myristoyltransferase (EC 2.3.1.16, 2.3.1.9), encoded by CP010523_2_1381 or CP010523_2_2150 or CP010523_2_2710 or CP010523_2_2763 or CP010523_2_2782 or CP010523_2_4885 or CP010523_2_843.
- Acetyl-CoA + Decanoyl-CoA <-> CoA + 3-Oxododecanoyl-CoA in the cytosol. Decanoyl-CoA:acetyl-CoA C-acyltransferase (EC 2.3.1.16, 2.3.1.9), encoded by CP010523_2_1381 or CP010523_2_2150 or CP010523_2_2710 or CP010523_2_2763 or CP010523_2_2782 or CP010523_2_4885 or CP010523_2_843.
- Acetyl-CoA + Hexanoyl-CoA <-> CoA + 3-Oxooctanoyl-CoA in the cytosol. Hexanoyl-CoA:acetyl-CoA C-acyltransferase (EC 2.3.1.16, 2.3.1.9), encoded by CP010523_2_1381 or CP010523_2_2150 or CP010523_2_2710 or CP010523_2_2763 or CP010523_2_2782 or CP010523_2_4885 or CP010523_2_843.
- CoA + Benzoyl acetyl-CoA <-> H+ + Acetyl-CoA + Benzoyl-CoA in the cytosol. rxn03796 (EC 2.3.1.16, 2.3.1.9), encoded by CP010523_2_1381 or CP010523_2_2150 or CP010523_2_2710 or CP010523_2_2763 or CP010523_2_2782 or CP010523_2_4885 or CP010523_2_843.
- Acetyl-CoA + Acyl-CoA <-> CoA + 3-Oxoacyl-CoA in the cytosol. Acyl-CoA:acetyl-CoA C-acyltransferase (EC 2.3.1.16, 2.3.1.9), encoded by CP010523_2_1381 or CP010523_2_2150 or CP010523_2_2710 or CP010523_2_2763 or CP010523_2_2782 or CP010523_2_4885 or CP010523_2_843.
- Acetyl-CoA + Lauroyl-CoA <-> CoA + 3-Oxotetradecanoyl-CoA in the cytosol. Lauroyl-CoA:acetyl-CoA C-acyltransferase (EC 2.3.1.16, 2.3.1.9), encoded by CP010523_2_1381 or CP010523_2_2150 or CP010523_2_2710 or CP010523_2_2763 or CP010523_2_2782 or CP010523_2_4885 or CP010523_2_843.
- Acetyl-CoA + OPC6-CoA <-> CoA + 3-Oxo-OPC8-CoA in the cytosol. rxn07681 (EC 2.3.1.16, 2.3.1.9), encoded by CP010523_2_1381 or CP010523_2_2150 or CP010523_2_2710 or CP010523_2_2763 or CP010523_2_2782 or CP010523_2_4885 or CP010523_2_843.
- Acetyl-CoA + OPC4-CoA <-> CoA + 3-Oxo-OPC6-CoA in the cytosol. rxn07685 (EC 2.3.1.16, 2.3.1.9), encoded by CP010523_2_1381 or CP010523_2_2150 or CP010523_2_2710 or CP010523_2_2763 or CP010523_2_2782 or CP010523_2_4885 or CP010523_2_843.
- Acetyl-CoA + (+)-7-Isojasmonic acid CoA <-> CoA + 3-Oxo-OPC4-CoA in the cytosol. rxn07689 (EC 2.3.1.16, 2.3.1.9), encoded by CP010523_2_1381 or CP010523_2_2150 or CP010523_2_2710 or CP010523_2_2763 or CP010523_2_2782 or CP010523_2_4885 or CP010523_2_843.
- Acetyl-CoA + (4Z,7Z,10Z,13Z,16Z,19Z)-Docosahexaenoyl-CoA <-> CoA + (6Z,9Z,12Z,15Z,18Z,21Z)-3-Oxotetracosahexa-6,9,12,15,18,21-enoyl-CoA in the cytosol. rxn07727 (EC 2.3.1.16, 2.3.1.9), encoded by CP010523_2_1381 or CP010523_2_2150 or CP010523_2_2710 or CP010523_2_2763 or CP010523_2_2782 or CP010523_2_4885 or CP010523_2_843.
- Acetyl-CoA + (4Z,7Z,10Z,13Z,16Z)-Docosapentaenoyl-CoA <-> CoA + (6Z,9Z,12Z,15Z,18Z)-3-Oxotetracosapenta-6,9,12,15,18-enoyl-CoA in the cytosol. rxn07743 (EC 2.3.1.16, 2.3.1.9), encoded by CP010523_2_1381 or CP010523_2_2150 or CP010523_2_2710 or CP010523_2_2763 or CP010523_2_2782 or CP010523_2_4885 or CP010523_2_843.
- CoA + 7-Methyl-3-oxo-6-octenoyl-CoA <-> Acetyl-CoA + 5-Methylhex-4-enoyl-CoA in the cytosol. 7-methyl-3-oxo-6-octenoyl-CoA:acetyl-CoA C-acyltransferase (EC 2.3.1.16, 2.3.1.9), encoded by CP010523_2_1381 or CP010523_2_2150 or CP010523_2_2710 or CP010523_2_2763 or CP010523_2_2782 or CP010523_2_4885 or CP010523_2_843.
- CoA + 5-Methyl-3-oxo-4-hexenoyl-CoA <-> H+ + Acetyl-CoA + Dimethylacryloyl-CoA in the cytosol. 3-methylcrotonyl-CoA:acetyl-CoA C-acyltransferase (EC 2.3.1.16, 2.3.1.9), encoded by CP010523_2_1381 or CP010523_2_2150 or CP010523_2_2710 or CP010523_2_2763 or CP010523_2_2782 or CP010523_2_4885 or CP010523_2_843.
- CoA + 3-Oxostearoyl-CoA -> H+ + Acetyl-CoA + Palmitoyl-CoA in the cytosol. 3-ketoacyl-CoA thiolase (EC 2.3.1.16, 2.3.1.9), encoded by CP010523_2_1381 or CP010523_2_2150 or CP010523_2_2710 or CP010523_2_2763 or CP010523_2_2782 or CP010523_2_4885 or CP010523_2_843.
- Propionyl-CoA + Choloyl-CoA <-> CoA + 3alpha,7alpha,12alpha-Trihydroxy-5beta-24-oxocholestanoyl-CoA in the cytosol. 3alpha,7alpha,12alpha-trihydroxy-5beta-cholanoyl-CoA:propanoyl-CoA C-acyltransferase (EC 2.3.1.176), encoded by CP010523_2_2710 or CP010523_2_2782 or CP010523_2_4885 or CP010523_2_843.
- CoA + 3alpha,7alpha-Dihydroxy-5beta-24-oxocholestanoyl-CoA -> Propionyl-CoA + Chenodeoxyglycocholoyl-CoA in the cytosol. acetyl-CoA C-acyltransferase, putative / 3-ketoacyl-CoA thiolase, putative (EC 2.3.1.16, 2.3.1.9), encoded by CP010523_2_1381 or CP010523_2_2150 or CP010523_2_2710 or CP010523_2_2763 or CP010523_2_2782 or CP010523_2_4885 or CP010523_2_843.
- Propionyl-CoA + 4,8,12-Trimethyltridecanoyl-CoA <-> CoA + 3-Oxopristanoyl-CoA in the cytosol. 4,8,12-Trimethyltridecanoyl-CoA:propanoyl-CoA C2-4,8,12-trimethyltridecanoyltransferase (EC 2.3.1.176), encoded by CP010523_2_2710 or CP010523_2_2782 or CP010523_2_4885 or CP010523_2_843.
- Propionyl-CoA + Chenodeoxycholoyl-CoA <-> CoA + 3alpha,7alpha-Dihydroxy-5beta-24-oxocholestanoyl-CoA in the cytosol. Propanoyl-CoA:acetyl-CoA C-acyltransferase (EC 2.3.1.176), encoded by CP010523_2_2710 or CP010523_2_2782 or CP010523_2_4885 or CP010523_2_843.

Genes: CP010523_2_1381, CP010523_2_2150, CP010523_2_2710, CP010523_2_2763, CP010523_2_2782, CP010523_2_4885, CP010523_2_843